Purine metabolism in Arabidopsis thaliana
Subsystem of Model Exported from COBRA Toolbox (emilpaulitz/PCM), a genome-scale metabolic model of Arabidopsis thaliana. It holds 32 reactions and 81 genes.

reaction | equation | compartment | EC | gene rule | PMID
1-(5'-phosphoribosyl)-5-amino-4-(N-succinocarboxamide)-imidazole AMP-lyase | (2S)-2-[5-amino-1-(5-O-phosphonato-beta-D-ribosyl)imidazole-4-carboxamido]succinate → Fumarate + 5-amino-1-(5-phospho-D-ribosyl)imidazole-4-carboxamide | chloroplast | 4.3.2.2 | - | -
formate:N1-(5-phospho-beta-D-ribosyl)glycinamide ligase (ADP-forming) | Adenosine 5-triphosphate + Formate + 5-phosphoribosylglycineamide → Adenosine 5-diphosphate + Orthophosphate + H+, proton + 5-phosphoribosyl-formylglycinamide | chloroplast | 6.3.1.21 | GRMZM2G155626_T01.CDS | -
ATP:AMP phosphotransferase | Adenosine 5-triphosphate + Adenosine 5-monophosphate ⇌ 2 Adenosine 5-diphosphate | chloroplast | 2.7.4.3 | CFC21_063240 or CFC21_082229 or CFC21_091468 | -
ATP:IDP phosphotransferase | Adenosine 5-triphosphate + H+, proton + IDP ⇌ Adenosine 5-diphosphate + ITP | chloroplast | 2.7.4.6 | CFC21_009544 or CFC21_064686 or CFC21_076454 or lcl_CM022212.1_prot_KAF6992562.1_5834 or lcl_CM022224.1_prot_KAF7064036.1_1198 | -
ATP:GMP phosphotransferase | Adenosine 5-triphosphate + GMP ⇌ Adenosine 5-diphosphate + Guanosine diphosphate + 2 H+, proton | chloroplast | 2.7.4.8 | AT3G06200 | -
2'-deoxyadenosine 5'-diphosphate:oxidized-thioredoxin 2'-oxidoreductase | Adenosine 5-diphosphate + Thioredoxin → H2O, water + dADP + Thioredoxin disulfide | chloroplast | 1.17.4.1 | - | -
5-phosphoribosylamine:diphosphate phospho-alpha-D-ribosyltransferase (glutamate-amidating) | Diphosphate, Pyrophosphate + Glutamate + 5-phospho-beta-D-ribosylaminium ⇌ H2O, water + Glutamine + 5-Phosphoribosyl 1-pyrophosphate | chloroplast | 2.4.2.14 | CFC21_002795 or CFC21_012441 or CFC21_048955 | -
IMP 1,2-hydrolase (decyclizing) | H2O, water + Inosine 5-Monophosphate ⇌ 5-Formamidoimidazole-4-carboxamide ribotide | chloroplast | 3.5.4.10 | CFC21_002970 or CFC21_012607 or CFC21_037892 or CFC21_043916 or CFC21_049748 or lcl_CM022211.1_prot_KAF6985056.1_3633 or lcl_CM022211.1_prot_KAF6985057.1_3632 or lcl_CM022211.1_prot_KAF6985058.1_3634 or lcl_CM022212.1_prot_KAF6990516.1_3722 or lcl_CM022212.1_prot_KAF6990517.1_3720 or lcl_CM022212.1_prot_KAF6990518.1_3721 or lcl_CM022213.1_prot_KAF6996247.1_3734 or lcl_CM022213.1_prot_KAF6996248.1_3733 or lcl_CM022213.1_prot_KAF6996249.1_3732 or lcl_CM022213.1_prot_KAF6996250.1_3731 or lcl_CM022217.1_prot_KAF7025734.1_5915 or lcl_CM022217.1_prot_KAF7025735.1_5916 or lcl_CM022218.1_prot_KAF7032773.1_6378 or lcl_CM022218.1_prot_KAF7032774.1_6379 or lcl_CM022219.1_prot_KAF7039801.1_5894 or lcl_CM022219.1_prot_KAF7039802.1_5895 or lcl_CM022219.1_prot_KAF7039803.1_5896 | -
ATP pyrophosphohydrolase | H2O, water + Adenosine 5-triphosphate → Diphosphate, Pyrophosphate + Adenosine 5-monophosphate + H+, proton | chloroplast | 3.1.4.1, 3.6.1.8, 3.6.1.9 | - | -
AMP:diphosphate phospho-D-ribosyltransferase | Diphosphate, Pyrophosphate + Adenosine 5-monophosphate ⇌ 5-Phosphoribosyl 1-pyrophosphate + Adenine | chloroplast | 2.4.2.7 | APT1 | -
adenosine 5'-monophosphate phosphohydrolase | H2O, water + Adenosine 5-monophosphate → Orthophosphate + Adenosine | chloroplast | 3.1.3.5 | GRMZM2G044819_T01.CDS or GRMZM2G044819_T02.CDS or GRMZM2G044819_T03.CDS | -
ATP:adenosine 5'-phosphotransferase | Adenosine 5-triphosphate + Adenosine → Adenosine 5-diphosphate + Adenosine 5-monophosphate + H+, proton | chloroplast | 2.7.1.20 | GRMZM2G144245_T01.CDS or GRMZM2G051842_T01.CDS or GRMZM2G171400_T01.CDS or GRMZM2G473104_T01.CDS or GRMZM2G072091_T01.CDS or GRMZM2G121128_T01.CDS or GRMZM2G051842_T02.CDS | -
AMP aminohydrolase | H2O, water + Adenosine 5-monophosphate + H+, proton → Ammonia + Inosine 5-Monophosphate | chloroplast | 3.5.4.17, 3.5.4.6 | Potri.006G102000 or Potri.016G119300 or Potri.010G034800 | -
IMP_L-Aspartate ligase | Guanosine triphosphate + Aspartate + Inosine 5-Monophosphate → Orthophosphate + Guanosine diphosphate + 2 H+, proton + adenylo-succinate | chloroplast | 6.3.4.4 | CFC21_050912 or CFC21_053525 or CFC21_053527 or CFC21_056333 or CFC21_060309 or CFC21_062942 | -
1-(5-phospho-D-ribosyl)-5-amino-4-imidazolecarboxylate carboxy-lyase | H+, proton + 5-amino-1-(5-phosphonato-D-ribosyl)imidazolium-4-carboxylate ⇌ CO2, carbon dioxide + 5-Aminoimidazole ribonucleotide | chloroplast | 4.1.1.21 | CFC21_036408 or CFC21_046540 | -
ATP:adenylylsulfate 3'-phosphotransferase | Adenosine 5-triphosphate + 3 H+, proton + Adenosine 5-phosphosulfate → Adenosine 5-diphosphate + 3'-Phosphoadenylyl sulfate | chloroplast | 2.7.1.25 | APK or APK4 or AKN2 | -
ATP:dGDP phosphotransferase | Adenosine 5-triphosphate + H+, proton + dGDP → Adenosine 5-diphosphate + dGTP | chloroplast | 2.7.4.6 | NDPK3 or NDPK2 or AT4G23900 | -
D-Ribose 1,5-phosphomutase | alpha-D-Ribose 1-phosphate ⇌ 2 H+, proton + D-Ribose 5-phosphate | chloroplast | 5.4.2.2 | PGM | -
2'-deoxyguanosine 5'-diphosphate:oxidized-thioredoxin 2'-oxidoreductase | Guanosine diphosphate + 3 H+, proton + Thioredoxin → H2O, water + dGDP + Thioredoxin disulfide | chloroplast | 1.17.4.1 | - | -
GTP phosphohydrolase | H2O, water + Guanosine triphosphate → Orthophosphate + Guanosine diphosphate + H+, proton | chloroplast | 3.6.1.5, 3.6.5.1, 3.6.5.2, 3.6.5.3 | OtCpg00250 | -
guanosine-3',5'-bis(diphosphate) 3'-diphosphohydrolase | H2O, water + Guanosine 3',5'-bis(diphosphate) ⇌ Diphosphate, Pyrophosphate + Guanosine diphosphate + H+, proton | chloroplast | 3.1.7.2 | GRMZM2G086714_T01.CDS or GRMZM2G106931_T01.CDS | -
IMP:NAD+ oxidoreductase | H2O, water + NAD+ + H+, proton + Inosine 5-Monophosphate ⇌ NADH + Xanthosine 5'-phosphate | chloroplast | 1.1.1.205 | GRMZM2G035042_T01.CDS | -
xanthosine-5'-phosphate:L-glutamine amido-ligase (AMP-forming) | H2O, water + Adenosine 5-triphosphate + Glutamine + Xanthosine 5'-phosphate → Diphosphate, Pyrophosphate + Adenosine 5-monophosphate + Glutamate + 2 H+, proton + GMP | chloroplast | 6.3.5.2 | GRMZM2G029573_T02.CDS or GRMZM2G029573_T03.CDS or GRMZM2G029573_T04.CDS or GRMZM2G147450_T03.CDS or GRMZM2G147450_T01.CDS or GRMZM2G147450_T02.CDS or GRMZM2G029573_T01.CDS | -
ATP:guanosine 5'-phosphotransferase | Adenosine 5-triphosphate + H+, proton + Guanosine → Adenosine 5-diphosphate + GMP | chloroplast | 2.7.1.73 | - | -
guanosine 5'-monophosphate phosphohydrolase | H2O, water + GMP → Orthophosphate + 2 H+, proton + Guanosine | chloroplast | 3.1.3.5 | GRMZM2G044819_T01.CDS or GRMZM2G044819_T02.CDS or GRMZM2G044819_T03.CDS | -
xanthosine-5'-phosphate:ammonia ligase (AMP-forming) | Adenosine 5-triphosphate + Ammonia + Xanthosine 5'-phosphate → Diphosphate, Pyrophosphate + Adenosine 5-monophosphate + 2 H+, proton + GMP | chloroplast | 6.3.5.2 | - | -
ATP:GDP phosphotransferase | Adenosine 5-triphosphate + Guanosine diphosphate → Adenosine 5-diphosphate + Guanosine triphosphate | chloroplast | 2.7.4.6 | CFC21_009544 or CFC21_064686 or CFC21_076454 or lcl_CM022212.1_prot_KAF6992562.1_5834 or lcl_CM022224.1_prot_KAF7064036.1_1198 | -
ATP:GTP 3'-diphosphotransferase | Adenosine 5-triphosphate + Guanosine triphosphate → Adenosine 5-monophosphate + Guanosine 3'-diphosphate 5'-triphosphate | chloroplast | 2.7.6.5 | RSH3 or CRSH or RSH2 or RSH1 | -
ADP-ribose ribophosphohydrolase | H2O, water + ADP-ribose → Adenosine 5-monophosphate + 4 H+, proton + D-Ribose 5-phosphate | chloroplast | 3.6.1.13, 3.6.1.21, 3.6.1.53 | NUDX23 or NUDX14 | -
rxn01375 | H2O, water + ADP-ribose → Adenosine 5-monophosphate + 2 H+, proton + alpha-D-Ribose 1-phosphate | chloroplast | 3.6.1.21 | NUDX14 | -
N6-(1,2-dicarboxyethyl)AMP AMP-lyase (fumarate-forming) | adenylo-succinate → Adenosine 5-monophosphate + Fumarate | chloroplast | 4.3.2.2 | - | -
ATP:dADP phosphotransferase | Adenosine 5-triphosphate + dADP → Adenosine 5-diphosphate + dATP | chloroplast | 2.7.4.6 | CFC21_009544 or CFC21_064686 or CFC21_076454 or lcl_CM022212.1_prot_KAF6992562.1_5834 or lcl_CM022224.1_prot_KAF7064036.1_1198 | -